e_coli_core_20260310_6019 (ranaabarghout/kinGEMs): Citric Acid Cycle
Organism: Escherichia coli str. K-12 substr. MG1655
8 reactions and 13 genes.
The model file names no subsystems; reactions are grouped by the subsystem or pathway that their identifiers have in BiGG, VMH, KEGG or MetaCyc, so a group may be only a fragment of its pathway.

1. Succinyl-CoA synthetase (ADP-forming), EC 6.2.1.5
   ATP + CoA + Succinate → ADP + Phosphate + Succinyl-CoA  (cytosol)
   Genes: sucC [b0728] and sucD [b0729]

2. Fumarase, EC 4.2.1.2
   Fumarate + H2O → L-Malate  (cytosol)
   Genes: fumA [b1612] or fumB [b4122] or fumC [b1611]

3. Malate dehydrogenase, EC 1.1.1.37, 1.1.1.299
   L-Malate + NAD+ → H+ + NADH + Oxaloacetate  (cytosol)
   Genes: mdh [b3236]

4. Citrate synthase, EC 2.3.3.16, 2.3.3.1, 2.3.3.3
   Acetyl-CoA + H2O + Oxaloacetate → Citrate + CoA + H+  (cytosol)
   Genes: gltA [b0720]

5. Aconitase (half-reaction A, Citrate hydro-lyase), EC 4.2.1.3
   Citrate → Cis-Aconitate + H2O  (cytosol)
   Genes: acnB [b0118] or acnA [b1276]

6. Aconitase (half-reaction B, Isocitrate hydro-lyase), EC 4.2.1.3
   Cis-Aconitate + H2O → Isocitrate  (cytosol)
   Genes: acnB [b0118] or acnA [b1276]

7. Isocitrate dehydrogenase (NADP), EC 1.1.1.42
   Isocitrate + NADP+ → 2-Oxoglutarate + CO2 + NADPH  (cytosol)
   Genes: icd [b1136]

8. 2-Oxogluterate dehydrogenase, EC 1.2.1.52, 2.3.1.61, 1.8.1.4, 1.2.4.2
   2-Oxoglutarate + CoA + NAD+ → CO2 + NADH + Succinyl-CoA  (cytosol)
   Genes: lpd [b0116] and sucA [b0726] and sucB [b0727]

Genes: acnB, acnA, lpd, sucA, sucB, gltA, sucC, sucD, fumA, fumB, fumC, icd, mdh